mbry_add_from_modelseeddrf_1 (xinlia/BuildGEM): Chlorocyclohexane and chlorobenzene degradation
Organism: an organism or community that the file does not name
7 reactions.
The model file names no subsystems; reactions are grouped by the subsystem or pathway that their identifiers have in BiGG, VMH, KEGG or MetaCyc, so a group may be only a fragment of its pathway.

1. 4-carboxymethylenebut-2-en-4-olide lactonohydrolase, EC 3.1.1.45
   trans-4-Carboxymethylenebut-2-en-4-olide + H2O => Maleylacetate + H+  (cytosol)

2. Chloroacetic acid halidohydrolase, EC 3.8.1.2, 3.8.1.3
   Chloroacetic acid + H2O => H+ + Cl- + Glycolate  (cytosol)

3. 4-carboxymethylenebut-2-en-4-olide lactonohydrolase, EC 3.1.1.45
   2,5-Dichloro-carboxymethylenebut-2-en-4-olide + H2O => 2,5-Dichloro-4-oxohex-2-enedioate + H+  (cytosol)

4. 4-Carboxymethylenebut-2-en-4-olide lactonohydrolase, EC 3.1.1.45
   4-Carboxymethylenebut-2-en-4-olide + H2O => H+ + Maleylacetate  (cytosol)

5. rxn03801, EC 3.1.1.45
   cis-2-Chlorodienelactone + H2O => 2-Chloromaleylacetate + H+  (cytosol)

6. Protoanemonin lactonohydrolase, EC 3.1.1.45
   Protoanemonin + H2O => cis-Acetylacrylate + H+  (cytosol)

7. 2,3,5-trichlorodienelactone lactonohydrolase, EC 3.1.1.45
   2,3,5-Trichlorodienelactone + H2O => 2,3,5-Trichloromaleylacetate + H+  (cytosol)